# Two-component system - Capnocytophaga sp. ARDL2
KEGG pathway capa02020
Organism: Capnocytophaga sp. ARDL2 (Prokaryotes > Bacteria > Bacteroidota > Capnocytophaga)
The steps and any description are KEGG's general ones. This genome's genes are matched to them by orthology.
Only part of this genome's gene assignments is listed here.
Class: Environmental Information Processing > Signal transduction

## Genes
* rpoN (AB4865_09885): RNA polymerase sigma-54 factor [K03092]
* AB4865_05955: GumC family protein [K16692; EC 2.7.10.3]
* AB4865_07890: low molecular weight protein-tyrosine-phosphatase [K25307; EC 3.1.3.48]
